modelPOA (euba/BacArena): Oxidative phosphorylation
Organism: Pseudomonas aeruginosa PAO1
3 reactions and 3 genes.

1. L-Kynurenine hydrolase (IR00634)
   H2O + L-Kynurenine -> Anthranilate + L-Alanine
   Genes: kynU

2. UDP-2,3-diacetamido- 2,3-dideoxy-D-glucuronatre 2-epimerase (IR10357)
   UDP-2,3-diacetamido- 2,3-dideoxy-D-glucuronic acid -> UDP-N-acetyl-D-manosamine (2NAc3NAc) acid
   Genes: wbpI

3. Aspartyl-tRNA synthetase (Asn) (IR10382)
   ATP + tRNA(Asn) + L-Aspartate -> L-Aspartyl-tRNA(Asn) + Pyrophosphate + AMP
   Genes: aspS

Genes: kynU, wbpI, aspS